Pyrimidine catabolism in Ureaplasma urealyticum serovar 12 str ATCC 33696
Subsystem of AGORA2 Ureaplasma urealyticum serovar 12 str ATCC 33696, a genome-scale metabolic model of Ureaplasma urealyticum serovar 12 str ATCC 33696, version 2.01. It holds 7 reactions and 6 genes.

1. dCTP aminohydrolase (dUMP-forming)
   dCTP + 2 H2O => dUMP + Ammonium + Diphosphate  (cytosol)
   Genes: WP_004025572.1 or UUR12_RS01535
   MetaNetX MNXR93919

2. Deoxycytidine Deaminase, EC 3.5.4.5
   Deoxycytidine + H2O + H+ => Deoxyuridine + Ammonium  (cytosol)
   Genes: (WP_004025572.1 or UUR12_RS01535) or UUR12_RS03175
   Rhea 13436; KEGG R02485; MetaNetX MNXR97207

3. Thymidine Phosphorylase, EC 2.4.2.2, 2.4.2.4
   phosphate + Thymidine <=> 2-Deoxy-D-ribose 1-phosphate + Thymine  (cytosol)
   Genes: WP_004025924.1
   KEGG R01570; MetaNetX MNXR104887

4. P1,P4-Bis(5-nucleosyl)-tetraphosphate nucleotidohydrolase, EC 3.6.1.17
   H2O + P1,P4-Bis(5-uridyl) tetraphosphate; UppppU <=> 2 H+ + UMP + UTP  (cytosol)
   Genes: UUR12_RS02805
   MetaNetX MNXR73713

5. Cytidine Deaminase, EC 3.5.4.5
   Cytidine + H2O + H+ => Ammonium + Uridine  (cytosol)
   Genes: (WP_004025572.1 or UUR12_RS01535) or UUR12_RS03175
   Rhea 16072; KEGG R01878; MetaNetX MNXR97039

6. Pyrimidine-Nucleoside Phosphorylase (Uracil), EC 2.4.2.2, 2.4.2.3
   phosphate + Uridine <=> alpha-D-Ribose 1-phosphate + uracil  (cytosol)
   Genes: UUR12_RS03340
   Rhea 24391; KEGG R01876; MetaNetX MNXR103377

7. pyrimidine nucleoside phosphorylase cytosine, EC 2.4.2.2
   cytosine + alpha-D-Ribose 1-phosphate <=> Cytidine + phosphate  (cytosol)
   Genes: UUR12_RS03340
   MetaNetX MNXR4547

Genes: WP_004025572.1, UUR12_RS01535, UUR12_RS03175, UUR12_RS03340, WP_004025924.1, UUR12_RS02805